AA2 (Toepfer-Lab/C7-maize-syncom): Metabolite Repair
Organism: an organism or community that the file does not name
6 reactions and 1 gene.
The model file names no subsystems; reactions are grouped by the subsystem or pathway that their identifiers have in BiGG, VMH, KEGG or MetaCyc, so a group may be only a fragment of its pathway.

- H2O + NADH => (R)-NADHX in the cytosol. NADH hydratase, spontaneous (no gene).
- Adenosine 5'-(3-{5-[(2S)-5-carbamoyl-2-hydroxy-3,4-dihydropyridin-1-yl]-5-deoxy-?-D-ribofuranosyl} dihydrogen diphosphate) <=> (R)-NADHX in the cytosol. NADHX epimerase, encoded by WP_079211842.1.
- ADP + Adenosine 5'-(3-{5-[(2S)-5-carbamoyl-2-hydroxy-3,4-dihydropyridin-1-yl]-5-deoxy-?-D-ribofuranosyl} dihydrogen diphosphate) => AMP + H+ + NADH + Phosphate in the cytosol. NADHX dehydratase, encoded by WP_079211842.1.
- H2O + NADPH => (R)-NADPHX in the cytosol. NADPH hydratase, spontaneous (no gene).
- (R)-NADPHX <=> (S)-NADPHX in the cytosol. NADPHX epimerase, encoded by WP_079211842.1.
- ADP + (S)-NADPHX => AMP + H+ + NADPH + Phosphate in the cytosol. NADPHX dehydratase, encoded by WP_079211842.1.